One subsystem of KBase model GCF_001307545.1, a genome-scale metabolic model of Mycolicibacterium fortuitum: 11 reactions and 14 genes.
The model file names no subsystems; reactions are grouped by the subsystem or pathway that their identifiers have in BiGG, VMH, KEGG or MetaCyc, so a group may be only a fragment of its pathway.

reaction | equation | compartment | EC | gene rule | PMID
CoA:apo-[acyl-carrier-protein] pantetheinephosphotransferase | CoA + apo-ACP ⇌ Adenosine 3-5-bisphosphate + ACP | cytosol | 2.7.8.-, 2.7.8.7 | XA26_RS20250 and XA26_RS27425 | -
ATP:pantothenate 4'-phosphotransferase | ATP + PAN ⇌ ADP + H+ + 4-phosphopantothenate | cytosol | 2.7.1.33 | XA26_RS26520 or (XA26_RS20935 and XA26_RS22875) | -
(R)-4'-Phosphopantothenate:L-cysteine ligase | CTP + L-Cysteine + 4-phosphopantothenate → PPi + CMP + 2 H+ + (R)-4'-Phosphopantothenoyl-L-cysteine | cytosol | 6.3.2.5 | XA26_RS14025 | -
N-[(R)-4'-Phosphopantothenoyl]-L-cysteine carboxy-lyase | H+ + (R)-4'-Phosphopantothenoyl-L-cysteine → CO2 + Phosphopantetheine | cytosol | 4.1.1.36 | XA26_RS14025 | -
ATP:pantetheine-4'-phosphate adenylyltransferase | ATP + Phosphopantetheine ⇌ PPi + Dephospho-CoA | cytosol | 2.7.7.3 | XA26_RS11650 | -
ATP:dephospho-CoA 3'-phosphotransferase | ATP + Dephospho-CoA → ADP + CoA + H+ | cytosol | 2.7.1.24 | XA26_RS17310 | -
(R)-4'-Phosphopantothenate:L-cysteine ligase | ATP + L-Cysteine + 4-phosphopantothenate → PPi + AMP + 2 H+ + (R)-4'-Phosphopantothenoyl-L-cysteine | cytosol | 6.3.2.5, 6.3.2.51 | XA26_RS14025 | -
(R)-Pantoate:NADP+ 2-oxidoreductase | NADP + Pantoate ⇌ NADPH + H+ + 2-Dehydropantoate | cytosol | 1.1.1.169 | XA26_RS11445 or (XA26_RS13410 and XA26_RS13735) | -
5,10-Methylenetetrahydrofolate:3-methyl-2-oxobutanoate hydroxymethyltransferase | H2O + 3-Methyl-2-oxobutanoate + 5-10-Methylenetetrahydrofolate ⇌ Tetrahydrofolate + 2-Dehydropantoate | cytosol | 2.1.2.11 | XA26_RS18380 | -
2,3-Dihydroxy-3-methylbutanoate:NADP+ oxidoreductase (isomerizing) | NADPH + H+ + ALCTT ⇌ NADP + 2,3-Dihydroxy-isovalerate | cytosol | 1.1.1.86 | XA26_RS11445 | -
2,3-Dihydroxy-3-methylbutanoate hydro-lyase | 2,3-Dihydroxy-isovalerate → H2O + 3-Methyl-2-oxobutanoate | cytosol | 4.2.1.9 | XA26_RS00875 and XA26_RS10220 | -

Genes: XA26_RS14025, XA26_RS00875, XA26_RS10220, XA26_RS17310, XA26_RS11650, XA26_RS20250, XA26_RS27425, XA26_RS26520, XA26_RS20935, XA26_RS22875, XA26_RS11445, XA26_RS13410, XA26_RS13735, XA26_RS18380

Subsystem: Pantothenate and CoA biosynthesis